Naphthalene degradation in Lentilactobacillus curieae
Subsystem of Lactobacillus curieae CCTCC M 2011381 (Tjmoutinho/Lactobacillus), a genome-scale metabolic model of Lentilactobacillus curieae. It holds 7 reactions and 6 genes.
The model file names no subsystems; reactions are grouped by the subsystem or pathway that their identifiers have in BiGG, VMH, KEGG or MetaCyc, so a group may be only a fragment of its pathway.

- H2O + NAD + 3-Methylsalicylaldehyde <=> NADH + 2 H+ + 3-Methylsalicylate in the cytosol. rxn04723 (EC 1.2.1.-), encoded by 1138822_._4_._peg_._1483.
- NAD + (2-Naphthyl)methanol <=> NADH + H+ + 2-Naphthaldehyde in the cytosol. (2-naphthyl)methanol:NAD+ oxidoreductase (EC 1.1.1.1), encoded by 1138822_._4_._peg_._1117 or 1138822_._4_._peg_._1371 or 1138822_._4_._peg_._1398 or 1138822_._4_._peg_._1541 or 1138822_._4_._peg_._699.
- H2O + NAD + 2-Naphthaldehyde <=> NADH + 2 H+ + 2-Naphthoic acid in the cytosol. rxn04737 (EC 1.2.1.-), encoded by 1138822_._4_._peg_._1483.
- H2O + NAD + Salicylaldehyde <=> NADH + 2 H+ + SALC in the cytosol. salicylaldehyde:NAD+ oxidoreductase (EC 1.2.1.-, 1.2.1.65), encoded by 1138822_._4_._peg_._1483.
- NAD + 1-Naphthalenemethanol <=> NADH + H+ + 1-Naphthaldehyde in the cytosol. 1-hydroxymethylnaphthalene:NAD+ oxidoreductase (EC 1.1.1.1), encoded by 1138822_._4_._peg_._1117 or 1138822_._4_._peg_._1371 or 1138822_._4_._peg_._1398 or 1138822_._4_._peg_._1541 or 1138822_._4_._peg_._699.
- H2O + NAD + 1-Naphthaldehyde <=> NADH + 2 H+ + 1-Naphthoic acid in the cytosol. rxn04727 (EC 1.2.1.-), encoded by 1138822_._4_._peg_._1483.
- H2O + NAD + 4-Hydroxymethylsalicylaldehyde <=> NADH + 2 H+ + 4-Hydroxymethylsalicylate in the cytosol. rxn04744 (EC 1.2.1.-), encoded by 1138822_._4_._peg_._1483.